# Mismatch repair - Burkholderia pseudomallei MSHR305
KEGG pathway bpse03430
Organism: Burkholderia pseudomallei MSHR305 (Prokaryotes > Bacteria > Betaproteobacteria > Burkholderia)
Derived from the reference map by orthology, which does not show that the pathway is active here.
Class: Genetic Information Processing > Replication and repair

[Genes]
  mutS (BDL_3237): DNA mismatch repair protein MutS [K03555]
  mutL (BDL_2630): DNA mismatch repair MutL family protein [K03572]
  BDL_514: hypothetical protein [K03657; EC 5.6.2.4]
  xseA (BDL_1147): exodeoxyribonuclease VII, large subunit [K03601; EC 3.1.11.6]
  xseB (BDL_5163): exodeoxyribonuclease VII, small subunit [K03602; EC 3.1.11.6]
  recJ (BDL_3210): single-stranded-DNA-specific exonuclease RecJ [K07462; EC 3.1.-.-]
  ssb (BDL_1430): single-stranded DNA-binding family protein [K03111]
  dnaE (BDL_915): DNA polymerase III, alpha subunit [K02337; EC 2.7.7.7]
  dnaN (BDL_1868): DNA polymerase III, beta subunit [K02338; EC 2.7.7.7]
  dnaX (BDL_45): DNA polymerase III, subunit gamma and tau [K02343; EC 2.7.7.7]
  holA (BDL_2504): DNA polymerase III, delta subunit [K02340; EC 2.7.7.7]
  holB (BDL_3515): DNA polymerase III, delta' subunit [K02341; EC 2.7.7.7]
  BDL_2877: exonuclease, DNA polymerase III, epsilon subunit family domain protein [K02342; EC 2.7.7.7]
  dnaQ (BDL_675): DNA polymerase III, epsilon subunit [K02342; EC 2.7.7.7]
  BDL_1070: DNA polymerase III chi subunit, HolC family protein [K02339; EC 2.7.7.7]
  ligA (BDL_3383): DNA ligase, NAD-dependent [K01972; EC 6.5.1.2]
  BDL_3066: D12 class N6 adenine-specific DNA methyltransferase family protein [K06223; EC 2.1.1.72]
  BDL_3281: D12 class N6 adenine-specific DNA methyltransferase family protein [K06223; EC 2.1.1.72]
